Streptomycin biosynthesis in Vibrio mimicus MB451
Subsystem of 675806.3 (emmamglass/ProbioticsAndWomensHealth), a genome-scale metabolic model of Vibrio mimicus MB451. It holds 4 reactions and 12 genes.
The model file names no subsystems; reactions are grouped by the subsystem or pathway that their identifiers have in BiGG, VMH, KEGG or MetaCyc, so a group may be only a fragment of its pathway.
Gene identifiers with a prefix, such as upv:EJN92_03410, appear to be sequence matches in KEGG and can belong to other species.

1. Hexokinase (rxn34232_c), EC 2.7.1.1, 2.7.1.2
   ATP + D-Glucose <=> ADP + H+ + D-glucose-6-phosphate  (cytosol)
   Genes: upv:EJN92_03410 or bfn:OI25_705 or csb:CLSA_c43480 or bgl:bglu_1g08040 or myl:C3E77_01360 or lim:L103DPR2_00083 or jag:GJA_2998

2. Myo-Inositol-1(Or 4)-Monophosphatase (rxn28001_c), EC 3.1.3.25
   Inositol 3-phosphate + H2O => Phosphate + L-Inositol  (cytosol)
   Genes: vmi:AL543_12940 or eat:EAT1b_2794

3. myo-Inositol:NAD+ 2-oxidoreductase (rxn00879_c), EC 1.1.1.18
   NAD + L-Inositol <=> 2-Inosose + NADH + H+  (cytosol)
   Genes: mva:Mvan_3968

4. Dtdp-Glucose 4,6-Dehydratase (rxn33182_c), EC 4.2.1.46
   dTDPglucose => dTDP-4-oxo-6-deoxy-D-glucose + H2O  (cytosol)
   Genes: srn:A4G23_02285 or hma:rrnAC2178

Genes: upv:EJN92_03410, bfn:OI25_705, csb:CLSA_c43480, bgl:bglu_1g08040, myl:C3E77_01360, lim:L103DPR2_00083, jag:GJA_2998, vmi:AL543_12940, eat:EAT1b_2794, srn:A4G23_02285, hma:rrnAC2178, mva:Mvan_3968